# Porphyrin metabolism - Mycobacterium canettii CIPT 140070008
KEGG pathway mcv00860
Organism: Mycobacterium canettii CIPT 140070008 (Prokaryotes > Bacteria > Actinomycetota > Mycobacterium)
Derived from the reference map by orthology, which does not show that the pathway is active here.
Class: Metabolism > Metabolism of cofactors and vitamins

[Cobalamin biosynthesis, cobyrinate a,c-diamide => cobalamin (module M00122, complete in this genome)]
Step 1: Cob(II)yrinate a,c diamide => Adenosyl cobyrinate a,c diamide. 2 ATP + 2 Cob(II)yrinate a,c diamide + [Reduced NADPH---hemoprotein reductase] <=> 2 Triphosphate + 2 Adenosyl cobyrinate a,c diamide + [Oxidized NADPH---hemoprotein reductase] (R12184, EC 2.5.1.17). Catalysed by cob(I)alamin adenosyltransferase: BN43_30401; cob(I)alamin adenosyltransferase: cobO (BN43_40539).
Step 2: Adenosyl cobyrinate a,c diamide => Adenosyl cobyrinate hexaamide. Adenosyl cobyrinate a,c diamide + 4 L-Glutamine + 4 ATP + 4 H2O <=> Adenosyl cobyrinate hexaamide + 4 L-Glutamate + 4 Orthophosphate + 4 ADP (R05225, EC 6.3.5.10). Catalysed by adenosylcobyric acid synthase: cobQ (BN43_10289).
Step 3: Adenosyl cobyrinate hexaamide => Adenosyl cobinamide. ATP + Adenosyl cobyrinate hexaamide + (R)-1-Aminopropan-2-ol <=> ADP + Orthophosphate + Adenosyl cobinamide (R07302, EC 6.3.1.10). Catalysed by adenosylcobinamide-phosphate synthase: cobD (BN43_31477).
Step 4: Adenosyl cobinamide => Adenosyl cobinamide phosphate. Adenosyl cobinamide + ATP <=> Adenosyl cobinamide phosphate + ADP (R05221, EC 2.7.1.156). Catalysed by adenosylcobinamide kinase / adenosylcobinamide-phosphate guanylyltransferase: cobU (BN43_10288). Alternatively: Adenosyl cobinamide + GTP <=> Adenosyl cobinamide phosphate + GDP (R06558, EC 2.7.1.156). Catalysed by adenosylcobinamide kinase / adenosylcobinamide-phosphate guanylyltransferase: cobU.
- Alternative to steps 3-4: Adenosyl cobyrinate hexaamide => Adenosyl cobinamide phosphate. Adenosyl cobyrinate hexaamide + D-1-Aminopropan-2-ol O-phosphate + ATP <=> Adenosyl cobinamide phosphate + ADP + Orthophosphate (R06529, EC 6.3.1.10). Catalysed by adenosylcobinamide-phosphate synthase: cobD.
Step 5: Adenosyl cobinamide phosphate => Adenosine-GDP-cobinamide. Adenosyl cobinamide phosphate + GTP <=> Adenosine-GDP-cobinamide + Diphosphate (R05222, EC 2.7.7.62). Catalysed by adenosylcobinamide kinase / adenosylcobinamide-phosphate guanylyltransferase: cobU.
Step 6: New starting compound: Dimethylbenzimidazole => N1-(5-Phospho-alpha-D-ribosyl)-5,6-dimethylbenzimidazole. Nicotinate D-ribonucleotide + Dimethylbenzimidazole <=> Nicotinate + N1-(5-Phospho-alpha-D-ribosyl)-5,6-dimethylbenzimidazole + H+ (R04148, EC 2.4.2.21). Catalysed by nicotinate-nucleotide--dimethylbenzimidazole phosphoribosyltransferase: cobT (BN43_31441).
Step 7: N1-(5-Phospho-alpha-D-ribosyl)-5,6-dimethylbenzimidazole => alpha-Ribazole. N1-(5-Phospho-alpha-D-ribosyl)-5,6-dimethylbenzimidazole + H2O <=> alpha-Ribazole + Orthophosphate (R04594, EC 3.1.3.73). Catalysed by ribonuclease H / adenosylcobalamin/alpha-ribazole phosphatase: BN43_31467.
Step 8: Adenosine-GDP-cobinamide + alpha-Ribazole => Cobamide coenzyme. Cobamide coenzyme + GMP <=> Adenosine-GDP-cobinamide + alpha-Ribazole (R05223, EC 2.7.8.26). Catalysed by adenosylcobinamide-GDP ribazoletransferase: cobS (BN43_31442).

[Heme biosynthesis, bacteria, glutamyl-tRNA => coproporphyrin III => heme (module M00926, complete in this genome)]
Step 1: L-Glutamyl-tRNA(Glu) => (S)-4-Amino-5-oxopentanoate. L-Glutamyl-tRNA(Glu) + NADPH + H+ <=> (S)-4-Amino-5-oxopentanoate + tRNA(Glu) + NADP+ (R04109, EC 1.2.1.70). Catalysed by glutamyl-tRNA reductase: hemA (BN43_10554).
Step 2: (S)-4-Amino-5-oxopentanoate => 5-Aminolevulinate. 5-Aminolevulinate <=> (S)-4-Amino-5-oxopentanoate (R02272, EC 5.4.3.8). Catalysed by glutamate-1-semialdehyde 2,1-aminomutase: hemL (BN43_10573).
Step 3: 5-Aminolevulinate => Porphobilinogen. 2 5-Aminolevulinate <=> Porphobilinogen + 2 H2O (R00036, EC 4.2.1.24). Catalysed by porphobilinogen synthase: hemB (BN43_10557).
Step 4: Porphobilinogen => Hydroxymethylbilane. 4 Porphobilinogen + H2O <=> Hydroxymethylbilane + 4 Ammonia (R00084, EC 2.5.1.61). Catalysed by hydroxymethylbilane synthase: hemC (BN43_10555).
Step 5: Hydroxymethylbilane => Uroporphyrinogen III. Hydroxymethylbilane <=> Uroporphyrinogen III + H2O (R03165, EC 4.2.1.75). Catalysed by uroporphyrinogen-III synthase: BN43_10294; uroporphyrinogen III methyltransferase / synthase: hemD (BN43_10556).
Step 6: Uroporphyrinogen III => Coproporphyrinogen III. Uroporphyrinogen III <=> Coproporphyrinogen III + 4 CO2 (R03197, EC 4.1.1.37). Catalysed by uroporphyrinogen decarboxylase: hemE (BN43_40350).
Step 7: Coproporphyrinogen III => Coproporphyrin III. Coproporphyrinogen III + 3 Oxygen <=> Coproporphyrin III + 3 Hydrogen peroxide (R04178, EC 1.3.3.15). Catalysed by protoporphyrinogen/coproporphyrinogen III oxidase: hemY (BN43_40349).
Step 8: Coproporphyrin III => Fe-coproporphyrin III. Fe-coproporphyrin III + 2 H+ <=> Coproporphyrin III + Fe2+ (R11329, EC 4.99.1.9). Catalysed by protoporphyrin/coproporphyrin ferrochelatase: hemZ (BN43_30598).
Step 9: Fe-coproporphyrin III => Heme. Fe-coproporphyrin III + 2 Hydrogen peroxide <=> Heme + 2 CO2 + 4 H2O (R11522, EC 1.3.98.5). Catalysed by hydrogen peroxide-dependent heme synthase: BN43_40348.

[Siroheme biosynthesis, glutamyl-tRNA => siroheme (module M00846, complete in this genome)]
Step 1: L-Glutamyl-tRNA(Glu) => (S)-4-Amino-5-oxopentanoate. Reaction R04109 (hemA), as in step 1 of module M00926.
Step 2: (S)-4-Amino-5-oxopentanoate => 5-Aminolevulinate. Reaction R02272 (hemL), as in step 2 of module M00926.
Step 3: 5-Aminolevulinate => Porphobilinogen. Reaction R00036 (hemB), as in step 3 of module M00926.
Step 4: Porphobilinogen => Hydroxymethylbilane. Reaction R00084 (hemC), as in step 4 of module M00926.
Step 5: Hydroxymethylbilane => Uroporphyrinogen III. Reaction R03165 (BN43_10294, hemD), as in step 5 of module M00926.
Step 6: Uroporphyrinogen III => Precorrin 2. 2 S-Adenosyl-L-methionine + Uroporphyrinogen III <=> 2 S-Adenosyl-L-homocysteine + Precorrin 2 (R03194, EC 2.1.1.107). Catalysed by uroporphyrin-III C-methyltransferase / precorrin-2 dehydrogenase / sirohydrochlorin ferrochelatase: cysG (BN43_40537); uroporphyrinogen III methyltransferase / synthase: hemD.
Step 7: Precorrin 2 => Sirohydrochlorin. Precorrin 2 + NAD+ <=> Sirohydrochlorin + NADH + H+ (R03947, EC 1.3.1.76). Catalysed by uroporphyrin-III C-methyltransferase / precorrin-2 dehydrogenase / sirohydrochlorin ferrochelatase: cysG.
Step 8: Sirohydrochlorin => Siroheme. Siroheme + 2 H+ <=> Fe2+ + Sirohydrochlorin (R02864, EC 4.99.1.4). Catalysed by uroporphyrin-III C-methyltransferase / precorrin-2 dehydrogenase / sirohydrochlorin ferrochelatase: cysG.

[Cobalamin biosynthesis, aerobic, uroporphyrinogen III => precorrin 2 => cobyrinate a,c-diamide (module M00925, partly present)]
Step 1: Uroporphyrinogen III => Precorrin 2. Reaction R03194 (cysG, hemD), as in step 6 of module M00846.
Step 2: Precorrin 2 => Precorrin 3A. S-Adenosyl-L-methionine + Precorrin 2 <=> S-Adenosyl-L-homocysteine + Precorrin 3A + H+ (R03948, EC 2.1.1.130). Catalysed by precorrin-2 C20-methyltransferase / precorrin-3B C17-methyltransferase: cobIJ (BN43_31259).
Step 3: Precorrin 3A => Precorrin 3B. Precorrin 3A + Oxygen + NADH + H+ <=> Precorrin 3B + NAD+ + H2O (R05217, EC 1.14.13.83). Catalysed by precorrin-3B synthase: cobG (BN43_31257).
Step 4: Precorrin 3B => Precorrin 4. S-Adenosyl-L-methionine + Precorrin 3B <=> S-Adenosyl-L-homocysteine + Precorrin 4 (R05180, EC 2.1.1.131). Catalysed by precorrin-2 C20-methyltransferase / precorrin-3B C17-methyltransferase: cobIJ.
Step 5: Precorrin 4 => Precorrin 5. S-Adenosyl-L-methionine + Precorrin 4 <=> S-Adenosyl-L-homocysteine + Precorrin 5 (R05181, EC 2.1.1.133). Catalysed by precorrin-4/cobalt-precorrin-4 C11-methyltransferase: cobM (BN43_31264).
Step 6: Precorrin 5 => Precorrin 6X. Precorrin 6X + Acetate + S-Adenosyl-L-homocysteine <=> Precorrin 5 + S-Adenosyl-L-methionine + H2O (R05219, EC 2.1.1.152). Catalysed by precorrin-6A synthase: cobF (BN43_20416).
Step 7: Precorrin 6X => Precorrin 6Y. Precorrin 6Y + NADP+ <=> Precorrin 6X + NADPH + H+ (R05150, EC 1.3.1.54). Catalysed by precorrin-6A/cobalt-precorrin-6A reductase: cobK (BN43_31263).
Step 8: Precorrin 6Y => Precorrin 8X. 2 S-Adenosyl-L-methionine + Precorrin 6Y <=> 2 S-Adenosyl-L-homocysteine + Precorrin 8X + CO2 (R05149, EC 2.1.1.132). Catalysed by precorrin-6B C5,15-methyltransferase / cobalt-precorrin-6B C5,C15-methyltransferase: cobL (BN43_31265).
Step 9: Precorrin 8X <=> Hydrogenobyrinate (R05177, EC 5.4.99.61). Catalysed by precorrin-8X/cobalt-precorrin-8 methylmutase: cobH (BN43_31258).
Step 10: Hydrogenobyrinate => Hydrogenobyrinate a,c diamide. Hydrogenobyrinate + 2 L-Glutamine + 2 ATP + 2 H2O <=> Hydrogenobyrinate a,c diamide + 2 Orthophosphate + 2 L-Glutamate + 2 ADP (R05224, EC 6.3.5.9). Catalysed by cobyrinic acid a,c-diamide synthase: cobB (BN43_40538).
Step 11: Hydrogenobyrinate a,c diamide => Cob(II)yrinate a,c diamide. Hydrogenobyrinate a,c diamide + Cobalt ion + ATP + H2O <=> Cob(II)yrinate a,c diamide + Orthophosphate + ADP + H+ (R05227, EC 6.6.1.2). Catalysed by cobaltochelatase CobN: cobN (BN43_31254).

[Heme biosynthesis, plants and bacteria, glutamate => heme (module M00121, partly present)]
Step 1: L-Glutamate => L-Glutamyl-tRNA(Glu). tRNA(Glu) + L-Glutamate + ATP <=> L-Glutamyl-tRNA(Glu) + Diphosphate + AMP (R05578, EC 6.1.1.17). Catalysed by glutamyl-tRNA synthetase: gltS (BN43_40701).
Step 2: L-Glutamyl-tRNA(Glu) => (S)-4-Amino-5-oxopentanoate. Reaction R04109 (hemA), as in step 1 of module M00926.
Step 3: (S)-4-Amino-5-oxopentanoate => 5-Aminolevulinate. Reaction R02272 (hemL), as in step 2 of module M00926.
Step 4: 5-Aminolevulinate => Porphobilinogen. Reaction R00036 (hemB), as in step 3 of module M00926.
Step 5: Porphobilinogen => Hydroxymethylbilane. Reaction R00084 (hemC), as in step 4 of module M00926.
Step 6: Hydroxymethylbilane => Uroporphyrinogen III. Reaction R03165 (BN43_10294, hemD), as in step 5 of module M00926.
Step 7: Uroporphyrinogen III => Coproporphyrinogen III. Reaction R03197 (hemE), as in step 6 of module M00926.
Step 8: Coproporphyrinogen III => Protoporphyrinogen IX. Reaction R03220 or R06895. No gene is listed for this step.
Step 9: Protoporphyrinogen IX => Protoporphyrin. Protoporphyrinogen IX + 3 Oxygen <=> Protoporphyrin + 3 Hydrogen peroxide (R03222, EC 1.3.3.4). Catalysed by protoporphyrinogen/coproporphyrinogen III oxidase: hemY.
Step 10: Protoporphyrin => Heme. Protoporphyrin + Fe2+ <=> Heme + 2 H+ (R00310, EC 4.98.1.1). Catalysed by protoporphyrin/coproporphyrin ferrochelatase: hemZ.

[Further reactions]
- Cobalt-sirohydrochlorin => Cobalt-factor III. Cobalt-sirohydrochlorin + S-Adenosyl-L-methionine <=> Cobalt-factor III + S-Adenosyl-L-homocysteine (R05808, EC 2.1.1.151). Catalysed by precorrin-2 C20-methyltransferase / precorrin-3B C17-methyltransferase: cobIJ.
- Cobalt-precorrin 4 => Cobalt-precorrin 5A. Cobalt-precorrin 4 + S-Adenosyl-L-methionine <=> Cobalt-precorrin 5A + S-Adenosyl-L-homocysteine (R05810, EC 2.1.1.271). Catalysed by precorrin-4/cobalt-precorrin-4 C11-methyltransferase: cobM.
- Cobalt-precorrin 6 => Cobalt-dihydro-precorrin 6. Cobalt-precorrin 6 + NADH + H+ <=> Cobalt-dihydro-precorrin 6 + NAD+ (R05812, EC 1.3.1.106). Catalysed by precorrin-6A/cobalt-precorrin-6A reductase: cobK.
- Cobalt-dihydro-precorrin 6 => Cobalt-precorrin 7. Cobalt-dihydro-precorrin 6 + S-Adenosyl-L-methionine <=> Cobalt-precorrin 7 + S-Adenosyl-L-homocysteine + CO2 (R07774, EC 2.1.1.196). Catalysed by precorrin-6B C5,15-methyltransferase / cobalt-precorrin-6B C5,C15-methyltransferase: cobL.
- Cobalt-precorrin 7 => Cobalt-precorrin 8. Cobalt-precorrin 7 + S-Adenosyl-L-methionine <=> Cobalt-precorrin 8 + S-Adenosyl-L-homocysteine (R07775, EC 2.1.1.289). Catalysed by precorrin-6B C5,15-methyltransferase / cobalt-precorrin-6B C5,C15-methyltransferase: cobL.
- Cobalt-precorrin 8 <=> Cobyrinate (R05814, EC 5.4.99.60). Catalysed by precorrin-8X/cobalt-precorrin-8 methylmutase: cobH.
- Cobyrinate => Cob(II)yrinate a,c diamide. Cobyrinate + 2 L-Glutamine + 2 ATP + 2 H2O <=> Cob(II)yrinate a,c diamide + 2 L-Glutamate + 2 ADP + 2 Orthophosphate (R05815, EC 6.3.5.11). Catalysed by cobyrinic acid a,c-diamide synthase: cobB.
- Cob(I)yrinate a,c diamide => Adenosyl cobyrinate a,c diamide. Cob(I)yrinate a,c diamide + ATP <=> Adenosyl cobyrinate a,c diamide + Triphosphate (R05220, EC 2.5.1.17). Catalysed by cob(I)alamin adenosyltransferase: BN43_30401; cob(I)alamin adenosyltransferase: cobO.
- Uroporphyrinogen I => Coproporphyrinogen I. Uroporphyrinogen I <=> Coproporphyrinogen I + 4 CO2 (R04972, EC 4.1.1.37). Catalysed by uroporphyrinogen decarboxylase: hemE.
- Protoporphyrin => Magnesium protoporphyrin. ATP + Protoporphyrin + Magnesium cation + H2O <=> ADP + Orthophosphate + Magnesium protoporphyrin + 2 H+ (R03877, EC 6.6.1.1). Catalysed by magnesium chelatase subunit D: BN43_40540; magnesium chelatase subunit I: BN43_20436.
- Fe2+ => Fe3+. Oxygen + 4 Fe2+ + 4 H+ <=> 4 Fe3+ + 2 H2O (R00078, EC 1.16.3.1). Catalysed by bacterioferritin: bfrA (BN43_31018); bacterioferritin B: bfrB (BN43_90362); multicopper oxidase: BN43_20297.
- Biliverdin => Bilirubin. Bilirubin + Oxidised coenzyme F420-(gamma-Glu)n <=> Biliverdin + Reduced coenzyme F420-(gamma-Glu)n (R12481, EC 1.3.98.-). Catalysed by F420H(2)-dependent biliverdin reductase: BN43_31267.
- Heme => Heme O. Heme + H2O + trans,trans-Farnesyl diphosphate <=> Heme O + Diphosphate (R07411, EC 2.5.1.141). Catalysed by heme o synthase: ctaB (BN43_30563).
- Heme O => Heme A. Heme O + H2O + 2 Acceptor <=> Heme A + 2 Reduced acceptor (R07412, EC 1.17.99.9). Catalysed by heme a synthase: BN43_30568.
- Cob(I)alamin => Cobamide coenzyme. ATP + Cob(I)alamin <=> Triphosphate + Cobamide coenzyme (R01492, EC 2.5.1.17). Catalysed by cob(I)alamin adenosyltransferase: BN43_30401; cob(I)alamin adenosyltransferase: cobO.
- Cobinamide => Adenosyl cobinamide. ATP + Cobinamide <=> Triphosphate + Adenosyl cobinamide (R07268, EC 2.5.1.17). Catalysed by cob(I)alamin adenosyltransferase: BN43_30401; cob(I)alamin adenosyltransferase: cobO.

[Modules complete in this genome]
- Cobalamin biosynthesis, cobyrinate a,c-diamide => cobalamin (M00122)
- Siroheme biosynthesis, glutamyl-tRNA => siroheme (M00846)
- Heme biosynthesis, bacteria, glutamyl-tRNA => coproporphyrin III => heme (M00926)
